Lactobacillus rhamnosus strain Lr073 (Tjmoutinho/Lactobacillus): Thiamine metabolism
Organism: Lacticaseibacillus rhamnosus
7 reactions and 10 genes.
The model file names no subsystems; reactions are grouped by the subsystem or pathway that their identifiers have in BiGG, VMH, KEGG or MetaCyc, so a group may be only a fragment of its pathway.

1. ATP:thiamine diphosphotransferase (rxn00440_c), EC 2.7.6.2
   ATP + Thiamin <=> AMP + TPP + H+  (cytosol)
   Genes: 47715__SBML_DOT[SBML_DOT__peg_._873

2. ATP:thiamin-phosphate phosphotransferase (rxn00438_c), EC 2.7.4.16
   ATP + H+ + Thiamine phosphate <=> ADP + TPP  (cytosol)
   Genes: 47715__SBML_DOT[SBML_DOT__peg_._1736 or 47715__SBML_DOT[SBML_DOT__peg_._845

3. Thiamin hydrolase (rxn01537_c), EC 3.5.99.2
   H2O + Thiamin => H+ + Toxopyrimidine + 4-Methyl-5--2-hydroxyethyl-thiazole  (cytosol)
   Genes: 47715__SBML_DOT[SBML_DOT__peg_._3326 or 47715__SBML_DOT[SBML_DOT__peg_._64

4. ATP:4-amino-5-hydroxymethyl-2-methylpyrimidine 5-phosphotransferase (rxn02484_c), EC 2.7.1.49
   ATP + Toxopyrimidine <=> ADP + H+ + 4-Amino-5-phosphomethyl-2-methylpyrimidine  (cytosol)
   Genes: 47715__SBML_DOT[SBML_DOT__peg_._1322 or 47715__SBML_DOT[SBML_DOT__peg_._2905 or 47715__SBML_DOT[SBML_DOT__peg_._2906

5. ATP:4-amino-2-methyl-5-phosphomethylpyrimidine phosphotransferase (rxn03108_c), EC 2.7.4.7
   ATP + H+ + 4-Amino-5-phosphomethyl-2-methylpyrimidine <=> ADP + 4-Amino-2-methyl-5-diphosphomethylpyrimidine  (cytosol)
   Genes: 47715__SBML_DOT[SBML_DOT__peg_._1322 or 47715__SBML_DOT[SBML_DOT__peg_._2905 or 47715__SBML_DOT[SBML_DOT__peg_._2906

6. 2-methyl-4-amino-5-hydroxymethylpyrimidine-diphosphate:4-methyl-5-(2-phosphoethyl)-thiazole 2-methyl-4-aminopyridine-5-methenyltransferase (rxn02305_c), EC 2.5.1.3
   4-Methyl-5--2-phosphoethyl-thiazole + 4-Amino-2-methyl-5-diphosphomethylpyrimidine <=> PPi + Thiamine phosphate  (cytosol)
   Genes: 47715__SBML_DOT[SBML_DOT__peg_._1323

7. ATP:4-methyl-5-(2-hydroxyethyl)-thiazole 2-phosphotransferase (rxn03075_c), EC 2.7.1.50
   ATP + 4-Methyl-5--2-hydroxyethyl-thiazole <=> ADP + H+ + 4-Methyl-5--2-phosphoethyl-thiazole  (cytosol)
   Genes: 47715__SBML_DOT[SBML_DOT__peg_._1324

Genes: 47715__SBML_DOT[SBML_DOT__peg_._1323, 47715__SBML_DOT[SBML_DOT__peg_._1322, 47715__SBML_DOT[SBML_DOT__peg_._2905, 47715__SBML_DOT[SBML_DOT__peg_._2906, 47715__SBML_DOT[SBML_DOT__peg_._873, 47715__SBML_DOT[SBML_DOT__peg_._3326, 47715__SBML_DOT[SBML_DOT__peg_._64, 47715__SBML_DOT[SBML_DOT__peg_._1324, 47715__SBML_DOT[SBML_DOT__peg_._1736, 47715__SBML_DOT[SBML_DOT__peg_._845